tetrahydrofolate biosynthesis in an organism or community that the file does not name
Subsystem of NM10 (wtscott31/megasphaera-mjr8396c-gem), a genome-scale metabolic model of an organism or community that the file does not name. It holds 10 reactions and 4 genes.

- ATP + L-Glutamate + 10-Formyltetrahydrofolate → H+ + ADP + Phosphate + 10-Formyl-THF-L-glutamate in the cytosol. 10-Formyltetrahydrofolate:L-glutamate ligase (ADP-forming) (EC 6.3.2.12), encoded by APHY01000065_1_11.
- ABEE + 6-hydroxymethyl dihydropterin → H2O + Dihydropteroate in the cytosol. 2-amino-4-hydroxy-6-hydroxymethyl-7,8-dihydropteridine:4-aminobenzoate 2-amino-4-hydroxydihydropteridine-6-methenyltransferase (EC 2.5.1.15), encoded by APHY01000025_1_24.
- ATP + L-Glutamate + Dihydropteroate → H+ + ADP + Phosphate + Dihydrofolate in the cytosol. 7,8-dihydropteroate:L-glutamate ligase (ADP-forming) (EC 6.3.2.12), encoded by APHY01000065_1_11.
- NAD + Tetrahydrofolate ⇌ H+ + NADH + Dihydrofolate in the cytosol. 5,6,7,8-Tetrahydrofolate:NAD+ oxidoreductase (EC 1.5.1.3), encoded by APHY01000025_1_44 or APHY01000105_1_6.
- NADP + Tetrahydrofolate ⇌ H+ + NADPH + Dihydrofolate in the cytosol. 5,6,7,8-Tetrahydrofolate:NADP+ oxidoreductase (EC 1.5.1.3), encoded by APHY01000025_1_44 or APHY01000105_1_6.
- NAD + Dihydrofolate ⇌ H+ + NADH + Folate in the cytosol. Dihydrofolate:NAD+ oxidoreductase (EC 1.5.1.3), encoded by APHY01000025_1_44 or APHY01000105_1_6.
- H+ + NADPH + Folate → NADP + Dihydrofolate in the cytosol. Dihydrofolate:NADP+ oxidoreductase (EC 1.5.1.3), encoded by APHY01000025_1_44 or APHY01000105_1_6.
- 2 H+ + 2 NADPH + Folate → 2 NADP + Tetrahydrofolate in the cytosol. 5,6,7,8-tetrahydrofolate:NADP+ oxidoreductase (EC 1.5.1.3), encoded by APHY01000025_1_44 or APHY01000105_1_6.
- 2 H+ + 2 NADH + Folate → 2 NAD + Tetrahydrofolate in the cytosol. 5,6,7,8-Tetrahydrofolate:NAD+ oxidoreductase (EC 1.5.1.3), encoded by APHY01000025_1_44 or APHY01000105_1_6.
- ABEE + 2-Amino-4-hydroxy-6-hydroxymethyl-7-8-dihydropteridinediphosphate → H+ + PPi + Dihydropteroate in the cytosol. 2-amino-4-hydroxy-6-hydroxymethyl-7,8-dihydropteridine-diphosphate:4-aminobenzoate 2-amino-4-hydroxydihydropteridine-6-methenyltransferase (EC 2.5.1.15), encoded by APHY01000025_1_24.